Gut microbiome atlas model msp_0208: Glycerolipid metabolism
Organism: [Ruminococcus] sp. Marseille-P328 & Blautia sp. 2789STDY5608844 & sp. 2789STDY5608844 (metagenomic species pangenome msp_0208)
12 reactions.
The model file names no subsystems; reactions are grouped by the subsystem or pathway that their identifiers have in BiGG, VMH, KEGG or MetaCyc, so a group may be only a fragment of its pathway.

1. Glycerol:NAD+ oxidoreductase (rxn00762), EC 1.1.1.6
   NADH + H+ + Glycerone => NAD + Glycerol  (cytosol)

2. ATP:glycerol 3-phosphotransferase (rxn00615), EC 2.7.1.30
   ATP + Glycerol => ADP + Glycerol-3-phosphate  (cytosol)

3. acyl-CoA:sn-glycerol-3-phosphate 1-O-acyltransferase (rxn05901), EC 2.3.1.15
   Glycerol-3-phosphate + Acyl-CoA => CoA + 1-Acyl-sn-glycerol 3-phosphate  (cytosol)

4. 1-acylglycerol-3-phosphate O-acyltransferase (rxn06140), EC 2.3.1.51
   1-Acyl-sn-glycerol 3-phosphate + Acyl-CoA => CoA + 1,2-diacyl-sn-glycerol 3-phosphate  (cytosol)

5. Glycerol:NAD+ oxidoreductase (rxn00763), EC 1.1.1.1, 1.1.1.2, 1.1.1.21, 1.1.1.72
   NADH + H+ + D-Glyceraldehyde => NAD + Glycerol  (cytosol)

6. Glycerol:NADP+ oxidoreductase (rxn00765), EC 1.1.1.1, 1.1.1.2, 1.1.1.21, 1.1.1.72
   NADPH + H+ + D-Glyceraldehyde => NADP + Glycerol  (cytosol)

7. D-Glyceraldehyde:NAD+ oxidoreductase (rxn01286), EC 1.2.1.3
   H2O + NAD + D-Glyceraldehyde => NADH + 2 H+ + Glycerate  (cytosol)

8. Phosphatidylglycerol:membrane-derived-oligosaccharide-D-glucose (rxn06850), EC 2.7.8.20
   Phosphatidylglycerol + Diglucosyl-diacylglycerol <=> 1,2-Diacyl-sn-glycerol + Glycerophosphoglycoglycerolipid  (cytosol)

9. ATP:1,2-diacylglycerol 3-phosphotransferase (rxn06139), EC 2.7.1.107
   ATP + 1,2-Diacyl-sn-glycerol => ADP + 1,2-diacyl-sn-glycerol 3-phosphate  (cytosol)

10. 1,2-Diacyl-sn-glycerol acylhydrolase (rxn06217), EC 3.1.1.3, 3.1.1.79
   H2O + 1,2-Diacyl-sn-glycerol => Carboxylic acid + H+ + Glyceride  (cytosol)

11. Glycerol-ester acylhydrolase (rxn00983), EC 3.1.1.23, 3.1.1.79
   H2O + Glyceride => Carboxylic acid + H+ + Glycerol  (cytosol)

12. Digalactosyl-diacylglycerol galactohydrolase (rxn11609), EC 3.2.1.22
   H2O + DGDG => Galactose + MGDG  (cytosol)